One subsystem of Mergem of  translated to metanetx (mergem v1.1.0) (natJimenez/eukaryo_methods), a genome-scale metabolic model of an organism or community that the file does not name: 11 reactions and 97 genes.

reaction | equation | compartment | EC | gene rule | PMID
N-arachidonoyl-phosphatidylethanolamine-hydrolysing phospholipase | an N-arachidonoyl-phosphatidylethanolamine + H2O => anandamide + a 1,2-diacyl-sn-glycerol 3-phosphate + H+ | cytosol | - | gp_EGV__NINE____TWO____SEVEN____EIGHT____ZERO______FOUR____SIX______ONE__ | -
phospholipase A2 | an N-arachidonoyl-phosphatidylethanolamine + H2O => an N-arachidonoyl-1-acyl-2-lysophosphatidylethanolamine + a fatty acid + H+ | cytosol | - | gp_EGW__ZERO____FIVE____THREE____ONE____FIVE______FOUR____SIX______ONE__ or gp_EGV__NINE____SIX____EIGHT____FIVE____FIVE______FOUR____SIX______ONE__ or gp_EGW__ZERO____FIVE____NINE____EIGHT____SEVEN______FOUR____SIX______ONE__ or gp_EGW__ZERO____SEVEN____ONE____ONE____SIX______FOUR____SIX______ONE__ or gp_EGW__ZERO____FIVE____THREE____ONE____ONE______FOUR____SIX______ONE__ or gp_EGW__ZERO____FIVE____THREE____ONE____TWO______FOUR____SIX______ONE__ or gp_EGV__NINE____THREE____SIX____SEVEN____NINE______FOUR____SIX______ONE__ or gp_EGW__ZERO____FIVE____THREE____ONE____THREE______FOUR____SIX______ONE__ or gp_EGW__ZERO____ONE____ONE____EIGHT____TWO______FOUR____SIX______ONE__ or gp_EGV__NINE____SEVEN____TWO____FOUR____SIX______FOUR____SIX______ONE__ or gp_EGW__ONE____ZERO____ZERO____NINE____SIX______FOUR____SIX______ONE__ or gp_EGW__ONE____ZERO____ONE____ZERO____TWO______FOUR____SIX______ONE__ or gp_EGW__ZERO____FIVE____THREE____ONE____SIX______FOUR____SIX______ONE__ or gp_EGW__ZERO____FIVE____THREE____ONE____ZERO______FOUR____SIX______ONE__ or gp_EGV__NINE____EIGHT____THREE____THREE____TWO______FOUR____SIX______ONE__ or gp_EGV__NINE____SIX____EIGHT____FIVE____TWO______FOUR____SIX______ONE__ or gp_EGV__NINE____SIX____EIGHT____FIVE____SEVEN______FOUR____SIX______ONE__ or gp_EGW__ONE____FOUR____TWO____THREE____SEVEN______FOUR____SIX______ONE__ or gp_EGW__ONE____FIVE____TWO____SIX____SEVEN______FOUR____SIX______ONE__ or gp_EGV__NINE____SIX____EIGHT____FIVE____SIX______FOUR____SIX______ONE__ or gp_EGW__ONE____ZERO____FOUR____FIVE____TWO______FOUR____SIX______ONE__ or gp_EGV__NINE____NINE____FIVE____FIVE____THREE______FOUR____SIX______ONE__ or gp_EGW__ONE____FOUR____SEVEN____SEVEN____TWO______FOUR____SIX______ONE__ or gp_EGV__NINE____SEVEN____TWO____FIVE____THREE______FOUR____SIX______ONE__ or gp_EGW__ZERO____FIVE____THREE____ONE____FOUR______FOUR____SIX______ONE__ or gp_EGW__ZERO____ONE____TWO____TWO____ZERO______FOUR____SIX______ONE__ or gp_EGW__ZERO____FIVE____SIX____NINE____THREE______FOUR____SIX______ONE__ or gp_EGW__ONE____FOUR____THREE____NINE____EIGHT______FOUR____SIX______ONE__ or gp_EGW__ONE____ZERO____THREE____ZERO____FIVE______FOUR____SIX______ONE__ or gp_EGW__ONE____FOUR____TWO____ONE____FIVE______FOUR____SIX______ONE__ or gp_EGV__NINE____SIX____EIGHT____FIVE____THREE______FOUR____SIX______ONE__ or gp_EGV__NINE____SEVEN____TWO____FOUR____SEVEN______FOUR____SIX______ONE__ or gp_EGV__NINE____SEVEN____TWO____FOUR____EIGHT______FOUR____SIX______ONE__ or gp_EGV__NINE____SIX____EIGHT____FIVE____EIGHT______FOUR____SIX______ONE__ or gp_EGV__NINE____SEVEN____TWO____FIVE____ZERO______FOUR____SIX______ONE__ or gp_EGV__NINE____SIX____THREE____FOUR____SEVEN______FOUR____SIX______ONE__ | -
N-arachidonoyl-1-acyl-2-lysophosphatidylethanolamine phosphodiesterase | an N-arachidonoyl-1-acyl-2-lysophosphatidylethanolamine + H2O => a 1-acyl-sn-glycerol 3-phosphate + anandamide + H+ | cytosol | - | gp_EGW__ZERO____FOUR____SEVEN____ONE____FIVE______FOUR____SIX______ONE__ or gp_EGW__ONE____THREE____SEVEN____SEVEN____THREE______FOUR____SIX______ONE__ or gp_EGW__ZERO____THREE____ONE____ZERO____NINE______FOUR____SIX______ONE__ or gp_EGW__ZERO____NINE____EIGHT____SIX____TWO______FOUR____SIX______ONE__ or gp_EGW__ZERO____ZERO____THREE____THREE____NINE______FOUR____SIX______ONE__ or gp_EGW__ONE____ZERO____ZERO____ONE____FIVE______FOUR____SIX______ONE__ or gp_EGV__NINE____THREE____TWO____TWO____NINE______FOUR____SIX______ONE__ or gp_EGW__ZERO____NINE____EIGHT____SIX____THREE______FOUR____SIX______ONE__ or gp_EGW__ZERO____SIX____SEVEN____NINE____THREE______FOUR____SIX______ONE__ or gp_EGW__ZERO____FOUR____SEVEN____ONE____FOUR______FOUR____SIX______ONE__ or gp_EGW__ZERO____NINE____EIGHT____FOUR____SEVEN______FOUR____SIX______ONE__ | -
phospholipase A2 | an N-arachidonoyl-1-acyl-2-lysophosphatidylethanolamine + H2O => sn-glycero-3-phospho-N-(arachidonoyl)ethanolamine + a fatty acid + H+ | cytosol | - | gp_EGW__ZERO____FIVE____THREE____ONE____FIVE______FOUR____SIX______ONE__ or gp_EGV__NINE____SIX____EIGHT____FIVE____FIVE______FOUR____SIX______ONE__ or gp_EGW__ZERO____FIVE____NINE____EIGHT____SEVEN______FOUR____SIX______ONE__ or gp_EGW__ZERO____SEVEN____ONE____ONE____SIX______FOUR____SIX______ONE__ or gp_EGW__ZERO____FIVE____THREE____ONE____ONE______FOUR____SIX______ONE__ or gp_EGW__ZERO____FIVE____THREE____ONE____TWO______FOUR____SIX______ONE__ or gp_EGV__NINE____THREE____SIX____SEVEN____NINE______FOUR____SIX______ONE__ or gp_EGW__ZERO____FIVE____THREE____ONE____THREE______FOUR____SIX______ONE__ or gp_EGW__ZERO____ONE____ONE____EIGHT____TWO______FOUR____SIX______ONE__ or gp_EGV__NINE____SEVEN____TWO____FOUR____SIX______FOUR____SIX______ONE__ or gp_EGW__ONE____ZERO____ZERO____NINE____SIX______FOUR____SIX______ONE__ or gp_EGW__ONE____ZERO____ONE____ZERO____TWO______FOUR____SIX______ONE__ or gp_EGW__ZERO____FIVE____THREE____ONE____SIX______FOUR____SIX______ONE__ or gp_EGW__ONE____FIVE____TWO____SIX____SEVEN______FOUR____SIX______ONE__ or gp_EGW__ZERO____FIVE____THREE____ONE____ZERO______FOUR____SIX______ONE__ or gp_EGV__NINE____SIX____EIGHT____FIVE____TWO______FOUR____SIX______ONE__ or gp_EGV__NINE____EIGHT____THREE____THREE____TWO______FOUR____SIX______ONE__ or gp_EGW__ONE____ZERO____FOUR____FIVE____TWO______FOUR____SIX______ONE__ or gp_EGW__ONE____FOUR____TWO____THREE____SEVEN______FOUR____SIX______ONE__ or gp_EGV__NINE____SIX____EIGHT____FIVE____SIX______FOUR____SIX______ONE__ or gp_EGV__NINE____SIX____EIGHT____FIVE____SEVEN______FOUR____SIX______ONE__ or gp_EGV__NINE____SEVEN____TWO____FIVE____THREE______FOUR____SIX______ONE__ or gp_EGW__ONE____FOUR____SEVEN____SEVEN____TWO______FOUR____SIX______ONE__ or gp_EGV__NINE____NINE____FIVE____FIVE____THREE______FOUR____SIX______ONE__ or gp_EGW__ZERO____FIVE____THREE____ONE____FOUR______FOUR____SIX______ONE__ or gp_EGW__ZERO____ONE____TWO____TWO____ZERO______FOUR____SIX______ONE__ or gp_EGW__ZERO____FIVE____SIX____NINE____THREE______FOUR____SIX______ONE__ or gp_EGW__ONE____FOUR____THREE____NINE____EIGHT______FOUR____SIX______ONE__ or gp_EGW__ONE____ZERO____THREE____ZERO____FIVE______FOUR____SIX______ONE__ or gp_EGW__ONE____FOUR____TWO____ONE____FIVE______FOUR____SIX______ONE__ or gp_EGV__NINE____SIX____EIGHT____FIVE____THREE______FOUR____SIX______ONE__ or gp_EGV__NINE____SEVEN____TWO____FOUR____SEVEN______FOUR____SIX______ONE__ or gp_EGV__NINE____SEVEN____TWO____FOUR____EIGHT______FOUR____SIX______ONE__ or gp_EGV__NINE____SIX____EIGHT____FIVE____EIGHT______FOUR____SIX______ONE__ or gp_EGV__NINE____SEVEN____TWO____FIVE____ZERO______FOUR____SIX______ONE__ or gp_EGV__NINE____SIX____THREE____FOUR____SEVEN______FOUR____SIX______ONE__ | -
sn-glycero-3-phospho-N-(arachidonoyl)ethanolamine phosphodiesterase | sn-glycero-3-phospho-N-(arachidonoyl)ethanolamine + H2O => anandamide + sn-glycerol 3-phosphate + H+ | cytosol | - | gp_EGV__NINE____NINE____SIX____EIGHT____ZERO______FOUR____SIX______ONE__ or gp_EGV__NINE____TWO____THREE____NINE____EIGHT______FOUR____SIX______ONE__ or gp_EGW__ZERO____TWO____TWO____TWO____SEVEN______FOUR____SIX______ONE__ or gp_EGW__ZERO____NINE____FOUR____ONE____SEVEN______FOUR____SIX______ONE__ or gp_EGW__ONE____FIVE____THREE____TWO____FOUR______FOUR____SIX______ONE__ or gp_EGW__ZERO____TWO____TWO____TWO____EIGHT______FOUR____SIX______ONE__ | -
RXN-20513 | arachidonoyl-CoA + sn-glycerol 3-phosphate => 1-arachidinoyl-sn-glycerol 3-phosphate + CoA | cytosol | - | gp_EGW__ZERO____FOUR____NINE____SEVEN____FOUR______FOUR____SIX______ONE__ or gp_EGV__NINE____FIVE____ZERO____THREE____ZERO______FOUR____SIX______ONE__ or gp_EGW__ZERO____THREE____THREE____EIGHT____SIX______FOUR____SIX______ONE__ or gp_EGW__ONE____ONE____TWO____FOUR____SEVEN______FOUR____SIX______ONE__ | -
1-acylglycerol-3-phosphate O-acyltransferase | an acyl-CoA + 1-arachidinoyl-sn-glycerol 3-phosphate => a 1-arachidonoyl-2-acyl-sn-glycerol 3-phosphate + CoA | cytosol | - | gp_EGV__NINE____NINE____TWO____TWO____EIGHT______FOUR____SIX______ONE__ or gp_EGW__ZERO____FOUR____ZERO____EIGHT____EIGHT______FOUR____SIX______ONE__ or gp_EGW__ONE____ONE____THREE____SEVEN____THREE______FOUR____SIX______ONE__ or gp_EGW__ZERO____FIVE____SEVEN____FOUR____SEVEN______FOUR____SIX______ONE__ or gp_EGV__NINE____THREE____ONE____SIX____FIVE______FOUR____SIX______ONE__ or gp_EGW__ZERO____SEVEN____THREE____SEVEN____THREE______FOUR____SIX______ONE__ or gp_EGV__NINE____TWO____ZERO____ONE____SIX______FOUR____SIX______ONE__ or gp_EGV__NINE____EIGHT____ZERO____SIX____ONE______FOUR____SIX______ONE__ or gp_EGV__NINE____FIVE____TWO____FIVE____ONE______FOUR____SIX______ONE__ or gp_EGW__ZERO____ZERO____FIVE____FIVE____SIX______FOUR____SIX______ONE__ or gp_EGW__ZERO____SEVEN____THREE____SEVEN____TWO______FOUR____SIX______ONE__ or gp_EGW__ONE____ONE____TWO____FOUR____SEVEN______FOUR____SIX______ONE__ or gp_EGW__ONE____FOUR____SEVEN____SEVEN____TWO______FOUR____SIX______ONE__ or gp_EGW__ZERO____EIGHT____THREE____FIVE____ONE______FOUR____SIX______ONE__ or gp_EGV__NINE____EIGHT____THREE____ONE____NINE______FOUR____SIX______ONE__ or gp_EGV__NINE____FIVE____ZERO____THREE____ZERO______FOUR____SIX______ONE__ or gp_EGW__ZERO____FOUR____SEVEN____THREE____FIVE______FOUR____SIX______ONE__ or gp_EGV__NINE____EIGHT____FIVE____FIVE____SIX______FOUR____SIX______ONE__ or gp_EGW__ONE____TWO____NINE____ZERO____FOUR______FOUR____SIX______ONE__ or gp_EGV__NINE____FOUR____TWO____FOUR____EIGHT______FOUR____SIX______ONE__ or gp_EGV__NINE____EIGHT____SIX____NINE____NINE______FOUR____SIX______ONE__ | -
phosphatidate phosphatase | a 1-arachidonoyl-2-acyl-sn-glycerol 3-phosphate + H2O => a 1-arachidonoyl-2-acyl-sn-glycerol + phosphate | cytosol | - | gp_EGW__ZERO____FIVE____SEVEN____ZERO____NINE______FOUR____SIX______ONE__ or gp_EGW__ONE____THREE____FIVE____SIX____ONE______FOUR____SIX______ONE__ or gp_EGV__NINE____ONE____SEVEN____ONE____TWO______FOUR____SIX______ONE__ or gp_EGV__NINE____NINE____FOUR____SEVEN____ONE______FOUR____SIX______ONE__ or gp_EGW__ZERO____ONE____SIX____ZERO____ZERO______FOUR____SIX______ONE__ or gp_EGW__ZERO____TWO____EIGHT____THREE____NINE______FOUR____SIX______ONE__ or gp_EGV__NINE____SIX____NINE____FOUR____SIX______FOUR____SIX______ONE__ or gp_EGW__ZERO____EIGHT____FOUR____NINE____THREE______FOUR____SIX______ONE__ or gp_EGW__ONE____TWO____ONE____SIX____SEVEN______FOUR____SIX______ONE__ or gp_EGV__NINE____SIX____NINE____FOUR____THREE______FOUR____SIX______ONE__ or gp_EGV__NINE____NINE____FOUR____FIVE____TWO______FOUR____SIX______ONE__ or gp_EGV__NINE____FOUR____SIX____SIX____FOUR______FOUR____SIX______ONE__ or gp_EGV__NINE____THREE____TWO____ZERO____EIGHT______FOUR____SIX______ONE__ or gp_EGV__NINE____SIX____ONE____SEVEN____TWO______FOUR____SIX______ONE__ or gp_EGV__NINE____THREE____ONE____ZERO____ONE______FOUR____SIX______ONE__ | -
diacylglycerol cholinephosphotransferase | a 1-arachidonoyl-2-acyl-sn-glycerol + CDP-choline => a 1-arachidonoyl-2-acyl-sn-glycero-3-phosphocholine + CMP + H+ | cytosol | - | gp_EGW__ZERO____TWO____FOUR____SEVEN____TWO______FOUR____SIX______ONE__ or gp_EGV__NINE____THREE____THREE____ONE____THREE______FOUR____SIX______ONE__ or gp_EGW__ZERO____THREE____FIVE____THREE____SIX______FOUR____SIX______ONE__ | -
phospholipase A1 | an N-arachidonoyl-phosphatidylethanolamine + H2O => an N-arachidonoyl-2-acyl-1-lysophosphatidylethanolamine + a fatty acid + H+ | cytosol | - | gp_EGW__ONE____THREE____TWO____THREE____NINE______FOUR____SIX______ONE__ or gp_EGV__NINE____NINE____FIVE____FIVE____THREE______FOUR____SIX______ONE__ or gp_EGW__ZERO____ONE____TWO____TWO____ZERO______FOUR____SIX______ONE__ or gp_EGV__NINE____NINE____EIGHT____NINE____SEVEN______FOUR____SIX______ONE__ or gp_EGW__ZERO____FIVE____EIGHT____SEVEN____TWO______FOUR____SIX______ONE__ or gp_EGV__NINE____SEVEN____TWO____FOUR____EIGHT______FOUR____SIX______ONE__ or gp_EGV__NINE____SEVEN____TWO____FIVE____ZERO______FOUR____SIX______ONE__ | -
phospholipase A2 | an N-arachidonoyl-2-acyl-1-lysophosphatidylethanolamine + H2O => sn-glycero-3-phospho-N-(arachidonoyl)ethanolamine + a fatty acid + H+ | cytosol | - | gp_EGW__ZERO____FIVE____THREE____ONE____FIVE______FOUR____SIX______ONE__ or gp_EGV__NINE____SIX____EIGHT____FIVE____FIVE______FOUR____SIX______ONE__ or gp_EGW__ZERO____FIVE____NINE____EIGHT____SEVEN______FOUR____SIX______ONE__ or gp_EGW__ZERO____SEVEN____ONE____ONE____SIX______FOUR____SIX______ONE__ or gp_EGW__ZERO____FIVE____THREE____ONE____ONE______FOUR____SIX______ONE__ or gp_EGW__ZERO____FIVE____THREE____ONE____TWO______FOUR____SIX______ONE__ or gp_EGV__NINE____THREE____SIX____SEVEN____NINE______FOUR____SIX______ONE__ or gp_EGW__ZERO____FIVE____THREE____ONE____THREE______FOUR____SIX______ONE__ or gp_EGW__ZERO____ONE____ONE____EIGHT____TWO______FOUR____SIX______ONE__ or gp_EGV__NINE____SEVEN____TWO____FOUR____SIX______FOUR____SIX______ONE__ or gp_EGW__ONE____ZERO____ZERO____NINE____SIX______FOUR____SIX______ONE__ or gp_EGW__ONE____ZERO____ONE____ZERO____TWO______FOUR____SIX______ONE__ or gp_EGW__ZERO____FIVE____THREE____ONE____SIX______FOUR____SIX______ONE__ or gp_EGV__NINE____SIX____EIGHT____FIVE____SEVEN______FOUR____SIX______ONE__ or gp_EGV__NINE____EIGHT____THREE____THREE____TWO______FOUR____SIX______ONE__ or gp_EGV__NINE____SIX____EIGHT____FIVE____TWO______FOUR____SIX______ONE__ or gp_EGW__ONE____FOUR____TWO____THREE____SEVEN______FOUR____SIX______ONE__ or gp_EGW__ZERO____FIVE____THREE____ONE____ZERO______FOUR____SIX______ONE__ or gp_EGW__ONE____ZERO____FOUR____FIVE____TWO______FOUR____SIX______ONE__ or gp_EGV__NINE____SIX____EIGHT____FIVE____SIX______FOUR____SIX______ONE__ or gp_EGW__ONE____FIVE____TWO____SIX____SEVEN______FOUR____SIX______ONE__ or gp_EGV__NINE____NINE____FIVE____FIVE____THREE______FOUR____SIX______ONE__ or gp_EGV__NINE____SEVEN____TWO____FIVE____THREE______FOUR____SIX______ONE__ or gp_EGW__ONE____FOUR____SEVEN____SEVEN____TWO______FOUR____SIX______ONE__ or gp_EGW__ZERO____FIVE____THREE____ONE____FOUR______FOUR____SIX______ONE__ or gp_EGW__ZERO____ONE____TWO____TWO____ZERO______FOUR____SIX______ONE__ or gp_EGW__ZERO____FIVE____SIX____NINE____THREE______FOUR____SIX______ONE__ or gp_EGW__ONE____FOUR____THREE____NINE____EIGHT______FOUR____SIX______ONE__ or gp_EGW__ONE____ZERO____THREE____ZERO____FIVE______FOUR____SIX______ONE__ or gp_EGW__ONE____FOUR____TWO____ONE____FIVE______FOUR____SIX______ONE__ or gp_EGV__NINE____SEVEN____TWO____FOUR____SEVEN______FOUR____SIX______ONE__ or gp_EGV__NINE____SIX____EIGHT____FIVE____THREE______FOUR____SIX______ONE__ or gp_EGV__NINE____SEVEN____TWO____FOUR____EIGHT______FOUR____SIX______ONE__ or gp_EGV__NINE____SIX____EIGHT____FIVE____EIGHT______FOUR____SIX______ONE__ or gp_EGV__NINE____SEVEN____TWO____FIVE____ZERO______FOUR____SIX______ONE__ or gp_EGV__NINE____SIX____THREE____FOUR____SEVEN______FOUR____SIX______ONE__ | -

Subsystem: anandamide biosynthesis I